Lactobacillus reuteri CF48-3A (opencobra/cobratoolbox): Reactions with no subsystem
Organism: Limosilactobacillus reuteri CF48-3A
8 reactions and 13 genes.

- ADP [cytosol] + 4 H+ [extracellular space] + phosphate [cytosol] -> ATP [cytosol] + H2O [cytosol] + 3 H+ [cytosol]. ATP synthase (four protons for one ATP), encoded by 525341.3.peg.1881 and 525341.3.peg.1882 and 525341.3.peg.1883 and 525341.3.peg.1884 and 525341.3.peg.1885 and 525341.3.peg.1886 and 525341.3.peg.1887 and 525341.3.peg.1888.
- 2 H+ [cytosol] + 0.5 O2 [cytosol] + Ubiquinol-8 [cytosol] -> H2O [cytosol] + 2 H+ [extracellular space] + Ubiquinone-8 [cytosol]. cytochrome oxidase bd (ubiquinol-8: 2 protons), encoded by 525341.3.peg.1525 and 525341.3.peg.1526 and 525341.3.peg.1527 and 525341.3.peg.1528.
- Hydrogen [cytosol] + 2 H+ [cytosol] + Ubiquinone-8 [cytosol] -> 2 H+ [extracellular space] + Ubiquinol-8 [cytosol]. hydrogenase (ubiquinone-8: 2 protons), encoded by 525341.3.peg.1528.
- H+ + NADH + Ubiquinone-8 -> NAD+ + Ubiquinol-8 in the cytosol. NADH dehydrogenase (ubiquinone-8 ), encoded by 525341.3.peg.1524.
- 2-Demethylmenaquinone 8 + H+ + NADH -> 2-Demethylmenaquinol 8 + NAD+ in the cytosol. NADH dehydrogenase (demethylmenaquinone-8 & 0 protons), encoded by 525341.3.peg.1524.
- 0.0078094 acyl carrier protein + 0.092476 Peptidoglycan polymer (n subunits) + 0.50006 L-alanine + 0.0078094 S-Adenosyl-L-methionine + 0.28827 L-argininium(1+) + 0.23468 L-asparagine + 0.23468 L-aspartate(1-) + 40.1701 ATP + 0.0078094 calcium(2+) + 0.0078094 Chloride + 0.0078094 CoA + 0.0078094 Co2+ + 0.12988 CTP + 0.0078094 Cu2+ + 0.08898 L-cysteine + 0.011747 dATP + 0.011747 dCTP + 0.011747 dGTP + DNA replication + 0.011747 dTTP + 0.0078094 FAD + 0.0078094 Fe2+ + 0.0078094 Fe3+ + 0.25601 L-glutamine + 0.25601 L-glutamate(1-) + 0.5958 Glycine + 0.2091 GTP + 34.7965 H2O + 0.092623 L-histidine + 0.28255 L-isoleucine + 0.0078094 potassium + 0.43866 L-leucine + 0.33355 L-lysinium(1+) + 0.14934 L-methionine + 0.0078094 magnesium + 0.0078094 Mn2+ + 0.0078094 NAD+ + 0.0078094 NADP+ + 0.18056 L-phenylalanine + 0.21543 L-proline + Protein biosynthesis + 0.0078094 Pyridoxal 5-phosphate + 0.0078094 Riboflavin + RNA transcription + 0.2097 L-serine + 0.0078094 sulfate + 0.24665 L-threonine + 0.055157 L-tryptophan + 0.13425 L-tyrosine + 0.092476 Undecaprenyl diphosphate + 0.14027 UTP + 0.4116 L-valine + 0.0078094 Zinc -> 0.092476 Peptidoglycan polymer (n-1 subunits) + 40 ADP + 0.0078094 apoprotein + Produced biomass + 40 H+ + 39.9922 phosphate + 0.6024 Diphosphate in the cytosol. biomass525, no gene assigned.
- 2 H+ [cytosol] + Menaquinol 8 [cytosol] + 0.5 O2 [cytosol] -> H2O [cytosol] + 2 H+ [extracellular space] + Menaquinone 8 [cytosol]. cytochrome oxidase bd (menaquinol-8: 2 protons), encoded by 525341.3.peg.1527 and 525341.3.peg.1528.
- H+ + Menaquinone 8 + NADH -> Menaquinol 8 + NAD+ in the cytosol. NADH dehydrogenase (menaquinone-8 & 0 protons), encoded by 525341.3.peg.1524.

Genes: 525341.3.peg.1881, 525341.3.peg.1882, 525341.3.peg.1883, 525341.3.peg.1884, 525341.3.peg.1885, 525341.3.peg.1886, 525341.3.peg.1887, 525341.3.peg.1888, 525341.3.peg.1525, 525341.3.peg.1526, 525341.3.peg.1527, 525341.3.peg.1528, 525341.3.peg.1524